A KEGG organism pathway
Organism: Pseudomonas sp. NyZ201 (Prokaryotes > Bacteria > other Gammaproteobacteria > Pseudomonas)
Genes are placed on KEGG's reference pathway by orthology. The organism may not use every step.
Only part of this genome's gene assignments is listed here.

## Reaction sequence 1
1) GTP => Formamidopyrimidine nucleoside triphosphate. GTP + H2O <=> Formamidopyrimidine nucleoside triphosphate (R00428, EC 3.5.4.16). Catalysed by GTP cyclohydrolase IA: folE (ACPFMA_07645); GTP cyclohydrolase IB: folE2 (ACPFMA_28470).
2) Formamidopyrimidine nucleoside triphosphate => 2,5-Diaminopyrimidine nucleoside triphosphate. Formamidopyrimidine nucleoside triphosphate + H2O <=> 2,5-Diaminopyrimidine nucleoside triphosphate + Formate (R05046, EC 3.5.4.16). Catalysed by GTP cyclohydrolase IA: folE; GTP cyclohydrolase IB: folE2.
3) 2,5-Diaminopyrimidine nucleoside triphosphate <=> 2,5-Diamino-6-(5'-triphosphoryl-3',4'-trihydroxy-2'-oxopentyl)-amino-4-oxopyrimidine (R05048, EC 3.5.4.16). Catalysed by GTP cyclohydrolase IA: folE; GTP cyclohydrolase IB: folE2.
4) 2,5-Diamino-6-(5'-triphosphoryl-3',4'-trihydroxy-2'-oxopentyl)-amino-4-oxopyrimidine => 7,8-Dihydroneopterin 3'-triphosphate. 7,8-Dihydroneopterin 3'-triphosphate + H2O <=> 2,5-Diamino-6-(5'-triphosphoryl-3',4'-trihydroxy-2'-oxopentyl)-amino-4-oxopyrimidine (R04639, EC 3.5.4.16). Catalysed by GTP cyclohydrolase IA: folE; GTP cyclohydrolase IB: folE2.
5) 7,8-Dihydroneopterin 3'-triphosphate => 6-Carboxy-5,6,7,8-tetrahydropterin. 7,8-Dihydroneopterin 3'-triphosphate + H2O <=> 6-Carboxy-5,6,7,8-tetrahydropterin + Acetaldehyde + Triphosphate (R09959, EC 4.1.2.50). Catalysed by 6-pyruvoyltetrahydropterin/6-carboxytetrahydropterin synthase: queD (ACPFMA_09815).
6) 6-Carboxy-5,6,7,8-tetrahydropterin => 7-Carboxy-7-carbaguanine. 6-Carboxy-5,6,7,8-tetrahydropterin <=> 7-Carboxy-7-carbaguanine + Ammonia (R10002, EC 4.3.99.3). Catalysed by 7-carboxy-7-deazaguanine synthase: queE (ACPFMA_22200).
7) 7-Carboxy-7-carbaguanine => 7-Cyano-7-carbaguanine. 2 ATP + Ammonia + 7-Carboxy-7-carbaguanine <=> 2 AMP + 2 Diphosphate + 7-Cyano-7-carbaguanine (R09978, EC 6.3.4.20). Catalysed by 7-cyano-7-deazaguanine synthase: queC (ACPFMA_22195).
8) 7-Cyano-7-carbaguanine => 7-Aminomethyl-7-carbaguanine. 7-Aminomethyl-7-carbaguanine + 2 NADP+ <=> 7-Cyano-7-carbaguanine + 2 NADPH + 2 H+ (R07605, EC 1.7.1.13). Catalysed by 7-cyano-7-deazaguanine reductase: queF (ACPFMA_08990).

## Further reactions
* 7,8-Dihydroneopterin => 6-(Hydroxymethyl)-7,8-dihydropterin. 7,8-Dihydroneopterin <=> Glycolaldehyde + 6-(Hydroxymethyl)-7,8-dihydropterin (R03504, EC 4.1.2.25). Catalysed by 7,8-dihydroneopterin aldolase/epimerase/oxygenase: folB (ACPFMA_02560).
* 6-(Hydroxymethyl)-7,8-dihydropterin => 6-Hydroxymethyl-7,8-dihydropterin diphosphate. ATP + 6-(Hydroxymethyl)-7,8-dihydropterin <=> AMP + 6-Hydroxymethyl-7,8-dihydropterin diphosphate (R03503, EC 2.7.6.3). Catalysed by 2-amino-4-hydroxy-6-hydroxymethyldihydropteridine diphosphokinase: folK (ACPFMA_02565), folK (ACPFMA_04185).
* 6-(Hydroxymethyl)-7,8-dihydropterin => Dihydropteroate. 6-(Hydroxymethyl)-7,8-dihydropterin + 4-Aminobenzoate <=> Dihydropteroate + H2O (R03066, EC 2.5.1.15). Catalysed by dihydropteroate synthase: folP (ACPFMA_04075).
* 6-Hydroxymethyl-7,8-dihydropterin diphosphate => Dihydropteroate. 6-Hydroxymethyl-7,8-dihydropterin diphosphate + 4-Aminobenzoate <=> Diphosphate + Dihydropteroate (R03067, EC 2.5.1.15). Catalysed by dihydropteroate synthase: folP.
* Dihydrofolate <=> Tetrahydrofolate. Tetrahydrofolate + NAD+ <=> Dihydrofolate + NADH + H+ (R00936, EC 1.5.1.3). Catalysed by dihydromonapterin reductase / dihydrofolate reductase: folM (ACPFMA_04815).
* Dihydrofolate <=> Tetrahydrofolate. Tetrahydrofolate + NADP+ <=> Dihydrofolate + NADPH + H+ (R00939, EC 1.5.1.3). Catalysed by dihydromonapterin reductase / dihydrofolate reductase: folM.
* GTP => 2,5-Diamino-6-(5-phospho-D-ribosylamino)pyrimidin-4(3H)-one. GTP + 4 H2O <=> Formate + 2,5-Diamino-6-(5-phospho-D-ribosylamino)pyrimidin-4(3H)-one + 2 Orthophosphate (R00425, EC 3.5.4.25). Catalysed by GTP cyclohydrolase II: ribA (ACPFMA_03290); 3,4-dihydroxy 2-butanone 4-phosphate synthase / GTP cyclohydrolase II: ribBA (ACPFMA_03260), ribBA (ACPFMA_16385).
* 7,8-Dihydroneopterin 3'-triphosphate => 6-Pyruvoyltetrahydropterin. 7,8-Dihydroneopterin 3'-triphosphate <=> 6-Pyruvoyltetrahydropterin + Triphosphate (R04286, EC 4.2.3.12). Catalysed by 6-pyruvoyltetrahydropterin/6-carboxytetrahydropterin synthase: queD.
* (8S)-3',8-Cyclo-7,8-dihydroguanosine 5'-triphosphate => Precursor Z. (8S)-3',8-Cyclo-7,8-dihydroguanosine 5'-triphosphate + H2O <=> Precursor Z + Diphosphate (R11372, EC 4.6.1.17). Catalysed by cyclic pyranopterin monophosphate synthase: moaC (ACPFMA_05085).
* Precursor Z => Molybdopterin. Precursor Z + 2 Thiocarboxy-[sulfur-carrier protein] <=> Molybdopterin + 2 Sulfur-carrier protein (R09395, EC 2.8.1.12). Catalysed by molybdopterin synthase catalytic subunit: moaE (ACPFMA_05095).
* Molybdopterin => Adenylated molybdopterin. ATP + Molybdopterin <=> Diphosphate + Adenylated molybdopterin (R09726, EC 2.7.7.75). Catalysed by molybdopterin adenylyltransferase: moaB (ACPFMA_08795).
* 7,8-Dihydroneopterin => 7,8-Dihydroxanthopterin. 7,8-Dihydroneopterin + Oxygen <=> 7,8-Dihydroxanthopterin + Formate + Glycolaldehyde (R11037, EC 1.13.11.81). Catalysed by 7,8-dihydroneopterin aldolase/epimerase/oxygenase: folB.
* 7,8-Dihydroneopterin <=> 7,8-Dihydromonapterin (R11073, EC 5.1.99.8). Catalysed by 7,8-dihydroneopterin aldolase/epimerase/oxygenase: folB.
* 7,8-Dihydromonapterin => 5,6,7,8-Tetrahydromonapterin. 5,6,7,8-Tetrahydromonapterin + NADP+ <=> 7,8-Dihydromonapterin + NADPH + H+ (R11019, EC 1.5.1.50). Catalysed by dihydromonapterin reductase / dihydrofolate reductase: folM.
* Tetrahydrobiopterin => 4a-Hydroxytetrahydrobiopterin. L-Phenylalanine + Tetrahydrobiopterin + Oxygen <=> L-Tyrosine + 4a-Hydroxytetrahydrobiopterin (R07211, EC 1.14.16.1). Catalysed by phenylalanine-4-hydroxylase: phhA (ACPFMA_20355).
* Chorismate => 4-Amino-4-deoxychorismate. Chorismate + L-Glutamine <=> 4-Amino-4-deoxychorismate + L-Glutamate (R01716, EC 2.6.1.85). Catalysed by para-aminobenzoate synthetase component I: pabB (ACPFMA_09295); para-aminobenzoate synthetase: pabB (ACPFMA_06465).
* 4-Amino-4-deoxychorismate => 4-Aminobenzoate. 4-Amino-4-deoxychorismate <=> 4-Aminobenzoate + Pyruvate (R05553, EC 4.1.3.38). Catalysed by 4-amino-4-deoxychorismate lyase: pabC (ACPFMA_08065).

The pathway described above: Folate biosynthesis - Pseudomonas sp. NyZ201
KEGG pathway psny00790
Class: Metabolism > Metabolism of cofactors and vitamins

## Modules complete in this genome
* PreQ1 biosynthesis, GTP => 7-Aminomethyl-7-deazaguanine (M00988)
